One subsystem of 1334_or_mb1_mdr_rdr_dp_mb2_lib_bz_fix (JorgeAEP/JorgeEspejel_MasterThesis), a genome-scale metabolic model of an organism or community that the file does not name: 13 reactions and 27 genes.
The model file names no subsystems; reactions are grouped by the subsystem or pathway that their identifiers have in BiGG, VMH, KEGG or MetaCyc, so a group may be only a fragment of its pathway.

- NADP+ + D-Serine <-> 2-Aminomalonate semialdehyde + H+ + NADPH in the cytosol. D-serine dehydrogenase, encoded by BIPGIN_03457.
- NADP+ + L-Serine <-> 2-Aminomalonate semialdehyde + H+ + NADPH in the cytosol. L-serine dehydrogenase (EC 1.1.1.276), encoded by BIPGIN_03457.
- ATP + (R)-Glycerate -> D-Glycerate 2-phosphate + ADP + H+ in the cytosol. Glycerate kinase (EC 2.7.1.165, 2.7.1.31), encoded by BIPGIN_01387 or BIPGIN_04070.
- 3-Phospho-D-glycerate + NAD+ -> 3-Phosphohydroxypyruvate + H+ + NADH in the cytosol. Phosphoglycerate dehydrogenase (EC 1.1.1.95), encoded by BIPGIN_03395 or BIPGIN_03887 or BIPGIN_04052 or (BIPGIN_02118 and BIPGIN_03309).
- 3-Phosphohydroxypyruvate + L-Glutamate -> 2-Oxoglutarate + O-Phospho-L-serine in the cytosol. Phosphoserine transaminase (EC 2.6.1.52), encoded by BIPGIN_00732.
- H2O + O-Phospho-L-serine -> Phosphate + L-Serine in the cytosol. Phosphoserine phosphatase (L-serine) (EC 3.1.3.3), encoded by BIPGIN_01517 and BIPGIN_02497 and BIPGIN_03760.
- L-Serine + 5,6,7,8-Tetrahydrofolate <-> Glycine + H2O + 5,10-Methylenetetrahydrofolate in the cytosol. Glycine hydroxymethyltransferase, reversible (EC 2.1.2.1), encoded by BIPGIN_00398 or BIPGIN_00760.
- Acetyl-CoA + Glycine <-> L-2-Amino-3-oxobutanoate + CoA in the cytosol. Glycine C-acetyltransferase (EC 2.3.1.29, 2.3.1.37), encoded by BIPGIN_00197.
- L-Serine -> Ammonium + Pyruvate in the cytosol. L-serine deaminase (EC 4.3.1.15, 4.3.1.17, 4.3.1.19), encoded by BIPGIN_00347 or BIPGIN_00759 or BIPGIN_01462 or BIPGIN_02082.
- H2O + O2 + Sarcosine -> Formaldehyde + Glycine + Hydrogen peroxide in the cytosol. Sarcosine oxidase (EC 1.5.3.1), encoded by BIPGIN_02274 or (BIPGIN_02078 and BIPGIN_02079 and BIPGIN_02080).
- D-Serine -> Ammonium + Pyruvate in the cytosol. D-serine deaminase (EC 4.3.1.18), encoded by BIPGIN_01462.
- (S)-2-Hydroxyglutarate + O2 -> 2-Oxoglutarate + Hydrogen peroxide in the cytosol. S-2-hydroxyglutarate oxidase, encoded by BIPGIN_03726 or BIPGIN_04094.
- NAD+ + L-Threonine -> L-2-Amino-3-oxobutanoate + H+ + NADH in the cytosol. L-threonine dehydrogenase (EC 1.1.1.103), encoded by BIPGIN_00198 or BIPGIN_04171.

Genes: BIPGIN_03457, BIPGIN_00398, BIPGIN_00760, BIPGIN_00197, BIPGIN_01387, BIPGIN_04070, BIPGIN_03395, BIPGIN_03887, BIPGIN_04052, BIPGIN_02118, BIPGIN_03309, BIPGIN_00732, BIPGIN_01517, BIPGIN_02497, BIPGIN_03760, BIPGIN_02274, BIPGIN_02078, BIPGIN_02079, BIPGIN_02080, BIPGIN_01462, BIPGIN_00347, BIPGIN_00759, BIPGIN_02082, BIPGIN_03726, BIPGIN_04094, BIPGIN_00198, BIPGIN_04171

Subsystem: Glycine and Serine Metabolism